One subsystem of Bacteria_sp_5 (MetabioinfomicsLab/Sanguineti_2025_code), a genome-scale metabolic model of an organism or community that the file does not name: 4 reactions and 3 genes.

1. 5-phosphoribosylamine:diphosphate phospho-alpha-D-ribosyltransferase (glutamate-amidating), EC 2.4.2.14
   H2O + L-Glutamine + PRPP -> PPi + H+ + L-Glutamate + 5-Phosphoribosylamine  (cytosol)
   Genes: mca_mca_bin_89263_contig_127390_69_1505

2. N6-(1,2-dicarboxyethyl)AMP AMP-lyase (fumarate-forming), EC 4.3.2.2
   Adenylosuccinate <-> AMP + Fumarate  (cytosol)
   Genes: mca_mca_bin_89263_contig_99289_2465_3592

3. 1-(5'-Phosphoribosyl)-5-amino-4-(N-succinocarboxamide)-imidazole AMP-lyase, EC 4.3.2.2
   SAICAR <-> H+ + Fumarate + AICAR  (cytosol)
   Genes: mca_mca_bin_89263_contig_99289_2465_3592

4. 1-(5-Phosphoribosyl)-5-amino-4-carboxyimidazole:L-aspartate ligase (ADP-forming), EC 6.3.2.6
   ATP + L-Aspartate + 5'-Phosphoribosyl-4-carboxy-5-aminoimidazole -> Phosphate + H+ + ADP + SAICAR  (cytosol)
   Genes: mca_mca_bin_89263_contig_141944_6176_5343

Genes: mca_mca_bin_89263_contig_127390_69_1505, mca_mca_bin_89263_contig_99289_2465_3592, mca_mca_bin_89263_contig_141944_6176_5343

Subsystem: seed.pwy528